A KEGG organism pathway
Organism: Saccharolobus solfataricus SARC-B (Prokaryotes > Archaea > Thermoproteota > Saccharolobus)
Genes are placed on KEGG's reference pathway by orthology. The organism may not use every step.

## Reactions
Propenoyl-CoA <=> 3-Hydroxypropionyl-CoA. 3-Hydroxypropionyl-CoA <=> Propenoyl-CoA + H2O (R03045, EC 4.2.1.17). Catalysed by enoyl-CoA hydratase: SULB_0430.
beta-Alanine <=> 3-Oxopropanoate. beta-Alanine + 2-Oxoglutarate <=> 3-Oxopropanoate + L-Glutamate (R00908, EC 2.6.1.19, 2.6.1.55). Catalysed by 4-aminobutyrate aminotransferase: SULB_0984; taurine---2-oxoglutarate transaminase: SULB_0523.
beta-Alanine => D-4'-Phosphopantothenate. ATP + (R)-4-Phosphopantoate + beta-Alanine <=> AMP + Diphosphate + D-4'-Phosphopantothenate (R09379, EC 6.3.2.36). Catalysed by 4-phosphopantoate---beta-alanine ligase: SULB_0198.
3-Ureidopropionate <=> beta-Alanine. 3-Ureidopropionate + H2O <=> beta-Alanine + CO2 + Ammonia (R00905, EC 3.5.1.6). Catalysed by beta-ureidopropionase / N-carbamoyl-L-amino-acid hydrolase: SULB_0522.
1,3-Diaminopropane => 3-Aminopropanal. 1,3-Diaminopropane + Oxygen + H2O <=> 3-Aminopropanal + Ammonia + Hydrogen peroxide (R03139, EC 1.4.3.21). Catalysed by primary-amine oxidase: SULB_2503.

## Compounds on the reference map, across all species
Acetyl-CoA; L-Aspartate; Malonyl-CoA; beta-Alanine; Propanoyl-CoA; Uracil; L-Histidine; 3-Oxopropanoate; Spermidine; 4-Aminobutanoate; Malonate; Carnosine; 5,6-Dihydrouracil; 4-Aminobutyraldehyde; Spermine; Propynoate; Pantothenate; Propenoyl-CoA; 1,3-Diaminopropane; 3-Hydroxypropanoate; N-Acetyl-beta-alanine; beta-Alanyl-N(pi)-methyl-L-histidine; beta-Alanyl-CoA; 3-Ureidopropionate; D-4'-Phosphopantothenate; Quinolinate; beta-Alanyl-L-arginine; beta-Alanyl-L-lysine; 3-Aminopropanal; 3-Hydroxypropionyl-CoA; beta-Nitropropanoate; 3-Aminopropiononitrile

This pathway is beta-Alanine metabolism - Saccharolobus solfataricus SARC-B.
KEGG pathway ssol00410
Class: Metabolism > Metabolism of other amino acids

## Related pathways
Fatty acid biosynthesis; Pyrimidine metabolism; Alanine, aspartate and glutamate metabolism; Arginine and proline metabolism; Cyanoamino acid metabolism; Propanoate metabolism; Pantothenate and CoA biosynthesis
